One subsystem of AGORA2 Escherichia coli MS 185 1, a genome-scale metabolic model of Escherichia coli MS 185 1, version 2.01: 86 reactions and 78 genes.

- 2,3-cyclic UMP(1-) + Water -> 3-UMP(2-) + proton in the cytosol. 2,3-Cyclic UMP 3-nucleotidohydrolase (EC 3.1.4.16), encoded by HMPREF9549_RS11380. MetaNetX MNXR34.
- 2,3-Cyclic CMP + Water -> 3-cmp + proton in the cytosol. 2,3-Cyclic CMP 3-nucleotidohydrolase (EC 3.1.4.16), encoded by HMPREF9549_RS11380. MetaNetX MNXR35.
- 2,3-Cyclic AMP + Water -> 3-AMP(2-) + proton in the cytosol. 2,3-Cyclic AMP 3-nucleotidohydrolase (EC 3.1.4.16), encoded by HMPREF9549_RS11380. MetaNetX MNXR36.
- 2,3-Cyclic GMP + Water -> 3-GMP + proton in the cytosol. 2,3-Cyclic GMP 3-nucleotidohydrolase (EC 3.1.4.16), encoded by HMPREF9549_RS11380. MetaNetX MNXR37.
- AMP + ATP <-> 2 ADP in the cytosol. Adenylate Kinase (EC 2.7.4.3), encoded by 749546.3.3589_17.peg. Rhea 12976; KEGG R00127; MetaNetX MNXR95450.
- AMP + GTP <-> ADP + GDP in the cytosol. Adentylate Kinase (GTP) (EC 2.7.4.10, 2.7.4.4), encoded by 749546.3.3589_17.peg. MetaNetX MNXR95452.
- ATP -> 3,5-cyclic AMP(1-) + Diphosphate in the cytosol. Adenylate Cyclase (EC 4.6.1.1), encoded by (HMPREF9549_RS13365 or HMPREF9549_RS16795 or WP_000281692.1) or (HMPREF9549_RS16795 or WP_000281692.1 or HMPREF9549_RS13365). Rhea 15392; KEGG R00089; MetaNetX MNXR95444.
- 3,5-cyclic AMP(1-) + Water -> AMP + proton in the cytosol. 3, 5-Cyclic-Nucleotide Phosphodiesterase (EC 3.1.4.17, 3.1.4.53), encoded by HMPREF9549_RS13250. Rhea 25280; KEGG R00191; MetaNetX MNXR95886.
- ADPribose + Water -> AMP + 2 proton + alpha-D-Ribose 5-phosphate in the cytosol. ADPribose Diphosphatase (EC 3.6.1.13), encoded by HMPREF9549_RS13260. MetaNetX MNXR95480.
- AMP + Water -> Adenine + alpha-D-Ribose 5-phosphate in the cytosol. AMP nucleosidase (EC 3.2.2.4), encoded by HMPREF9549_RS20225 or WP_001060232.1. MetaNetX MNXR68363.
- Adenine + Water + proton -> Hypoxanthine + Ammonium in the cytosol. adenine deaminase (EC 3.5.4.2), encoded by HMPREF9549_RS16050 or WP_001065677.1. Rhea 23691; KEGG R01244; MetaNetX MNXR95443.
- Water + Hypoxanthine + Nicotinamide adenine dinucleotide -> proton + Nicotinamide adenine dinucleotide - reduced + Xanthine in the cytosol. hypoxanthine dehydrogenase (EC 1.17.1.4), encoded by HMPREF9549_RS08240 or HMPREF9549_RS08245 or HMPREF9549_RS08250. Rhea 24673; KEGG R01768; MetaNetX MNXR100747.
- hydrogenphosphate + xanthosine <-> alpha-D-Ribose 1-phosphate + Xanthine in the cytosol. Purine-Nucleoside Phosphorylase (Xanthosine) (EC 2.4.2.-, 2.4.2.1), encoded by HMPREF9549_RS12320 or HMPREF9549_RS20780 or (WP_000224879.1 or WP_000283878.1). Rhea 27641; KEGG R02297; MetaNetX MNXR103349.
- Adenosine + hydrogenphosphate <-> Adenine + alpha-D-Ribose 1-phosphate in the cytosol. Purine-Nucleoside Phosphorylase (Adenosine) (EC 2.4.2.1), encoded by HMPREF9549_RS12320 or HMPREF9549_RS20780 or (WP_000283878.1 or WP_000224879.1). Rhea 27645; KEGG R01561; MetaNetX MNXR103343.
- P(1),P(4)-bis(5-adenosyl) tetraphosphate(4-) + Water -> 2 ADP + 2 proton in the cytosol. Ap4A hydrolase (EC 3.6.1.41), encoded by HMPREF9549_RS11975. MetaNetX MNXR734.
- Water + adenosine 3,5-bismonophosphate(4-) -> AMP + hydrogenphosphate in the cytosol. 3, 5-Bisphosphate Nucleotidase (EC 3.1.3.7, 3.1.3.97), encoded by HMPREF9549_RS11385. Rhea 10043; KEGG R00188; MetaNetX MNXR96321.
- 3,5-Cyclic nucleotide + Water <-> Nucleoside 5-phosphate in the cytosol. 3,5-Cyclic-nucleotide 5-nucleotidohydrolase, encoded by HMPREF9549_RS13250.
- ATP + Cytidine -> ADP + CMP + proton in the cytosol. ATPcytidine 5-Phosphotransferase (EC 2.7.1.213, 2.7.1.48), encoded by HMPREF9549_RS10530 or WP_001295424.1 or (HMPREF9549_RS07905 or WP_000808349.1). Rhea 24677; KEGG R00513; MetaNetX MNXR97041.
- Cytidine + GTP -> CMP + GDP + proton in the cytosol. cytidine kinase (GTP) (EC 2.7.1.213, 2.7.1.48), encoded by HMPREF9549_RS10530 or WP_001295424.1 or (HMPREF9549_RS07905 or WP_000808349.1). Rhea 28165; KEGG R00517; MetaNetX MNXR97042.
- ATP + CMP <-> ADP + CDP in the cytosol. Cytidylate Kinase (CMP) (EC 2.7.4.14, 2.7.4.25), encoded by WP_000125016.1 or HMPREF9549_RS14570. Rhea 11603; KEGG R00512; MetaNetX MNXR97047.
- AMP + CTP <-> ADP + CDP in the cytosol. adenylate kinase (CTP), encoded by 749546.3.3589_17.peg.
- ATP + CDP <-> ADP + CTP in the cytosol. Nucleoside-Diphosphate Kinase (ATP:CDP) (EC 2.7.4.6), encoded by HMPREF9549_RS17465 or WP_000963841.1. Rhea 25240; KEGG R00570; MetaNetX MNXR101936.
- CTP + Water + proton -> Ammonium + UTP in the cytosol. dCTP deaminase (EC 3.5.4.13), encoded by WP_001234777.1 or HMPREF9549_RS10535. MetaNetX MNXR82167.
- ATP + Ammonium + UTP -> ADP + CTP + 2 proton + hydrogenphosphate in the cytosol. CTP Synthase (NH3) (EC 6.3.4.2), encoded by HMPREF9549_RS07805 or (HMPREF9549_RS13920 or WP_000207680.1). Rhea 16600; KEGG R00571; MetaNetX MNXR96944.
- CTP + Reduced thioredoxin -> dCTP + Water + Oxidized thioredoxin in the cytosol. ribonucleoside-triphosphate reductase (CTP) (EC 1.17.4.2), encoded by HMPREF9549_RS11475. KEGG R02022; MetaNetX MNXR104076.
- AMP + dCTP <-> ADP + dCDP in the cytosol. adenylate kinase (dCTP), encoded by 749546.3.3589_17.peg.
- ATP + dCMP <-> ADP + dCDP in the cytosol. Cytidylate Kinase (dCMP) (EC 2.7.4.13, 2.7.4.14, 2.7.4.25), encoded by WP_000125016.1 or HMPREF9549_RS14570. Rhea 25097; KEGG R01665; MetaNetX MNXR97053.
- ATP + dCDP <-> ADP + dCTP in the cytosol. Nucleoside-Diphosphate Kinase (ATP:dCDP) (EC 2.7.4.6), encoded by HMPREF9549_RS17465 or WP_000963841.1. Rhea 27681; KEGG R02326; MetaNetX MNXR101939.
- dCTP + Water + proton -> dUTP + Ammonium in the cytosol. dCTP deaminase (EC 3.5.4.13), encoded by HMPREF9549_RS10535 or WP_001234777.1. Rhea 22683; KEGG R02325; MetaNetX MNXR97201.
- AMP + dUTP <-> ADP + dUDP in the cytosol. adenylate kinase (dUTP), encoded by 749546.3.3589_17.peg.
- ATP + dUDP <-> ADP + dUTP in the cytosol. Nucleoside-Diphosphate Kinase (ATP:dUDP) (EC 2.7.4.6), encoded by HMPREF9549_RS17465 or WP_000963841.1. Rhea 28585; KEGG R02331; MetaNetX MNXR101938.
- ATP + dUMP <-> ADP + dUDP in the cytosol. ATP:dUMP Phosphotransferase (EC 3.2.1.18), encoded by HMPREF9549_RS16240 or WP_001295237.1 or HMPREF9549_RS15170. MetaNetX MNXR70065.
- Cytidine + UTP -> CMP + proton + UDP in the cytosol. UTPcytidine 5-phosphotransferase (EC 2.7.1.48), encoded by HMPREF9549_RS10530 or WP_001295424.1 or (WP_000808349.1 or HMPREF9549_RS07905). MetaNetX MNXR73672.
- ATP + UDP <-> ADP + UTP in the cytosol. Nucleoside-Diphosphate Kinase (ATP:UDP) (EC 2.7.4.6), encoded by 749546.3.1139_16.peg. Rhea 25101; KEGG R00156; MetaNetX MNXR101935.
- Reduced thioredoxin + UTP -> dUTP + Water + Oxidized thioredoxin in the cytosol. ribonucleoside-triphosphate reductase (UTP) (EC 1.17.4.2), encoded by HMPREF9549_RS11475. KEGG R02023; MetaNetX MNXR104079.
- AMP + UTP <-> ADP + UDP in the cytosol. Uridine triphosphate:AMP phosphotransferase (EC 2.7.4.10), encoded by 749546.3.3589_17.peg. MetaNetX MNXR73615.
- CDP + Reduced thioredoxin -> dCDP + Water + Oxidized thioredoxin in the cytosol. Ribonucleoside-Diphosphate Reductase (CDP) (EC 1.17.4.1), encoded by HMPREF9549_RS09740 or (HMPREF9549_RS03625 and HMPREF9549_RS03630 and HMPREF9549_RS03620) or HMPREF9549_RS09745. KEGG R02024; MetaNetX MNXR104064.
- ATP + dGMP <-> ADP + dGDP in the cytosol. Deoxyguanylate Kinase (dGMP:ATP) (EC 2.7.4.12, 2.7.4.13, 2.7.4.8), encoded by (WP_001295237.1 or HMPREF9549_RS16240 or HMPREF9549_RS15170) or (HMPREF9549_RS15170 or WP_001295237.1 or HMPREF9549_RS16240). Rhea 12700; KEGG R02090; MetaNetX MNXR97320.
- AMP + dGTP <-> ADP + dGDP in the cytosol. adenylate kinase (dGTP), encoded by 749546.3.3589_17.peg.
- ATP + dGDP <-> ADP + dGTP in the cytosol. Nucleoside-Diphosphate Kinase (ATP:dGDP) (EC 2.7.4.6), encoded by HMPREF9549_RS17465 or WP_000963841.1. Rhea 27693; KEGG R01857; MetaNetX MNXR96118.
- dGTP + Water -> Deoxyguanosine + triphosphate(5-) in the cytosol. Nucleoside triphosphate tripolyhydrolase (EC 3.1.5.1), encoded by WP_000271620.1 or WP_000057086.1. MetaNetX MNXR69563.
- AMP + triphosphate(5-) <-> ADP + Diphosphate in the cytosol. adenylate kinase (Inorganic triphosphate) (EC 2.7.4.3), encoded by HMPREF9549_RS06885 or WP_001313630.1. MetaNetX MNXR480.
- ATP + Deoxyuridine -> ADP + dUMP + proton in the cytosol. Deoxyuridine Kinase (ATP:Deoxyuridine) (EC 2.7.1.145, 2.7.1.21), encoded by (HMPREF9549_RS18475 or WP_000068076.1) or WP_001173653.1. Rhea 28209; KEGG R02099; MetaNetX MNXR97817.
- dUMP + 5,10-Methylenetetrahydrofolate -> 7,8-Dihydrofolate + dTMP in the cytosol. Thymidylate Synthase (EC 2.1.1.45), encoded by 749546.3.3059_20.peg. KEGG R02101; MetaNetX MNXR104889.
- ATP + dTMP -> ADP + dTDP in the cytosol. DTMP Kinase (EC 2.7.4.12, 2.7.4.13, 2.7.4.9), encoded by WP_001257013.1 or HMPREF9549_RS01280. Rhea 13520; KEGG R02094; MetaNetX MNXR97804.
- AMP + dTTP <-> ADP + dTDP in the cytosol. adenylate kinase (dTTP), encoded by 749546.3.3589_17.peg.
- ATP + dTDP <-> ADP + dTTP in the cytosol. Nucleoside-Diphosphate Kinase (ATP:dTDP) (EC 2.7.4.6), encoded by HMPREF9549_RS17465 or WP_000963841.1. Rhea 27685; KEGG R02093; MetaNetX MNXR101937.
- Deoxyuridine + hydrogenphosphate <-> 2-Deoxy-D-ribose 1-phosphate + uracil in the cytosol. Deoxyuridine Phosphorylase (EC 2.4.2.1, 2.4.2.2, 2.4.2.3, 2.4.2.4), encoded by HMPREF9549_RS12320 or (WP_000224879.1 or WP_000283878.1). Rhea 22827; KEGG R02484; MetaNetX MNXR97818.
- Guanosine 3-diphosphate 5-triphosphate + Water -> proton + hydrogenphosphate + Guanosine 3,5-bis(diphosphate) in the cytosol. guanosine-5-triphosphate,3-diphosphate diphosphatase (EC 3.6.1.40), encoded by HMPREF9549_RS16655 or WP_000535977.1. MetaNetX MNXR69191.
- Water + Guanosine 3,5-bis(diphosphate) -> GDP + Diphosphate in the cytosol. guanosine-3,5-bis(diphosphate) 3-diphosphatase (EC 3.1.7.2), encoded by HMPREF9549_RS07815 or HMPREF9549_RS16230. MetaNetX MNXR69771.
- Water + Inosine -> Hypoxanthine + D-ribose in the cytosol. Inosine hydrolase (EC 3.2.2.8), encoded by (HMPREF9549_RS12095 or HMPREF9549_RS10090 or HMPREF9549_RS12090) or WP_001114503.1. MetaNetX MNXR69281.
- ATP + GDP <-> ADP + GTP in the cytosol. Nucleoside-Diphosphate Kinase (ATP:GDP) (EC 2.7.4.6), encoded by HMPREF9549_RS17465 or WP_000963841.1. Rhea 27689; KEGG R00330; MetaNetX MNXR96119.
- ATP + dIDP <-> ADP + dITP(4-) in the cytosol. Nucleoside-Diphosphate Kinase (ATP:DIDP) (EC 2.7.4.6), encoded by WP_000963841.1. Rhea 30942; KEGG R03530; MetaNetX MNXR101934.
- ATP + Nucleoside phosphate <-> ADP + Nucleoside diphosphate in the cytosol. ATP:nucleoside-phosphate phosphotransferase, encoded by HMPREF9549_RS15170 or HMPREF9549_RS16240 or WP_001295237.1.
- dAMP(2-) + Water -> 2-deoxyadenosine + hydrogenphosphate in the cytosol. 5-Nucleotidase (dAMP) (EC 3.1.3.5, 3.1.3.89), encoded by HMPREF9549_RS11135 or HMPREF9549_RS11140 or HMPREF9549_RS11145 or HMPREF9549_RS06855. Rhea 29374; KEGG R02088; MetaNetX MNXR102036.
- 2-deoxyadenosine + Water + proton -> Deoxyinosine + Ammonium in the cytosol. Deoxyadenosine Deaminase (EC 3.5.4.4), encoded by WP_000567511.1 or HMPREF9549_RS0124015. Rhea 28193; KEGG R02556; MetaNetX MNXR97076.
- AMP + Water -> Adenosine + hydrogenphosphate in the cytosol. 5-Nucleotidase (AMP) (EC 3.1.3.5), encoded by HMPREF9549_RS06855 or HMPREF9549_RS11140 or HMPREF9549_RS11145 or HMPREF9549_RS11135. Rhea 29378; KEGG R00183; MetaNetX MNXR102037.
- Adenosine + ATP -> ADP + AMP + proton in the cytosol. Adenosine Kinase (EC 2.7.1.20, 2.7.1.74), encoded by HMPREF9549_RS05620 or WP_001269525.1. Rhea 20827; KEGG R00185; MetaNetX MNXR95456.
- dGMP + Water -> Deoxyguanosine + hydrogenphosphate in the cytosol. 5-Nucleotidase (dGMP) (EC 3.1.3.5, 3.1.3.89), encoded by HMPREF9549_RS06855 or HMPREF9549_RS11135 or HMPREF9549_RS11145 or HMPREF9549_RS11140. Rhea 29382; KEGG R01968; MetaNetX MNXR102038.
- 3,5-cyclic GMP(1-) + Water -> GMP + proton in the cytosol. 3, 5-Cyclic-Nucleotide Phosphodiesterase (EC 3.1.4.17, 3.1.4.35), encoded by HMPREF9549_RS13250. Rhea 16960; KEGG R01234; MetaNetX MNXR100078.
- ATP + GMP <-> ADP + GDP in the cytosol. Guanylate Kinase (GMP:ATP) (EC 2.7.4.8), encoded by (HMPREF9549_RS15170 or WP_001295237.1 or HMPREF9549_RS16240) or (HMPREF9549_RS15170 or WP_001295237.1 or HMPREF9549_RS16240). Rhea 20783; KEGG R00332; MetaNetX MNXR100144.
- dATP + GMP <-> dADP + GDP in the cytosol. guanylate kinase (GMPdATP) (EC 2.7.4.8), encoded by HMPREF9549_RS15170 or HMPREF9549_RS16240 or WP_001295237.1. MetaNetX MNXR69139.
- AMP + dATP <-> ADP + dADP in the cytosol. adenylate kinase (dATP), encoded by 749546.3.3589_17.peg.
- ATP + dADP <-> ADP + dATP in the cytosol. Nucleoside-Diphosphate Kinase (ATP:dADP) (EC 2.7.4.6), encoded by HMPREF9549_RS17465 or WP_000963841.1. Rhea 27677; KEGG R01137; MetaNetX MNXR101940.
- ATP + dAMP(2-) <-> ADP + dADP in the cytosol. ATP:AMP Phosphotransferase Ec:2.7.4.11, encoded by HMPREF9549_RS06885 or WP_001313630.1. MetaNetX MNXR68634.
- GMP + 2 proton + Nicotinamide adenine dinucleotide phosphate - reduced -> IMP + Nicotinamide adenine dinucleotide phosphate + Ammonium in the cytosol. GMP Reductase (EC 1.7.1.7), encoded by 749546.3.3694.peg. Rhea 17188; KEGG R01134; MetaNetX MNXR100382.
- L-aspartate + GTP + IMP -> N6-(1,2-Dicarboxyethyl)-AMP + GDP + 2 proton + hydrogenphosphate in the cytosol. Adenylosuccinate Synthase (EC 6.3.4.4), encoded by 749546.3.89.peg. Rhea 15756; KEGG R01135; MetaNetX MNXR95495.
- Water + IMP + Nicotinamide adenine dinucleotide -> proton + Nicotinamide adenine dinucleotide - reduced + Xanthosine 5-phosphate in the cytosol. IMP Dehydrogenase (EC 1.1.1.205), encoded by 749546.3.1124_19.peg. Rhea 11711; KEGG R01130; MetaNetX MNXR100830.
- ATP + L-glutamine + Water + Xanthosine 5-phosphate -> AMP + L-glutamate + GMP + 2 proton + Diphosphate in the cytosol. GMP Synthase (EC 6.3.5.2), encoded by 749546.3.1125_17.peg. Rhea 11683; KEGG R01231; MetaNetX MNXR100384.
- GMP + Water -> Guanosine + hydrogenphosphate in the cytosol. 5-Nucleotidase (GMP) (EC 3.1.3.5), encoded by HMPREF9549_RS06855 or HMPREF9549_RS11135 or HMPREF9549_RS11145 or HMPREF9549_RS11140. Rhea 27717; KEGG R01227; MetaNetX MNXR100381.
- Guanosine + Water -> Guanine + D-ribose in the cytosol. Guanosine ribohydrolase (EC 3.2.2.1), encoded by HMPREF9549_RS12090 or HMPREF9549_RS10090 or HMPREF9549_RS12095. MetaNetX MNXR69180.
- ATP + Guanosine -> ADP + GMP + proton in the cytosol. guanosine kinase (EC 2.7.1.73), encoded by HMPREF9549_RS06870. MetaNetX MNXR2817.
- Guanosine + Water + proton <-> Ammonium + xanthosine in the cytosol. Guanosine Aminohydrolase (EC 3.5.4.15), encoded by HMPREF9549_RS05525. KEGG R02145; MetaNetX MNXR105466.
- Water + xanthosine -> D-ribose + Xanthine in the cytosol. Xanthosine hydrolase (EC 3.2.2.8), encoded by HMPREF9549_RS12090 or HMPREF9549_RS12095 or HMPREF9549_RS10090. MetaNetX MNXR70077.
- Water + Xanthosine 5-phosphate -> hydrogenphosphate + xanthosine in the cytosol. 5-Nucleotidase (XMP) (EC 3.1.3.5), encoded by HMPREF9549_RS06855 or HMPREF9549_RS11145 or HMPREF9549_RS11140 or HMPREF9549_RS11135. Rhea 28533; KEGG R02719; MetaNetX MNXR102029.
- ADP + Reduced thioredoxin -> dADP + Water + Oxidized thioredoxin in the cytosol. Ribonucleoside-Diphosphate Reductase (ADP) (EC 1.17.4.1), encoded by HMPREF9549_RS09740 or (HMPREF9549_RS03620 and HMPREF9549_RS03630 and HMPREF9549_RS03625) or HMPREF9549_RS09745. KEGG R02017; MetaNetX MNXR104060.
- GDP + Reduced thioredoxin -> dGDP + Water + Oxidized thioredoxin in the cytosol. Ribonucleoside-Diphosphate Reductase (GDP) (EC 1.17.4.1), encoded by HMPREF9549_RS09740 or (HMPREF9549_RS03620 and HMPREF9549_RS03630 and HMPREF9549_RS03625) or HMPREF9549_RS09745. KEGG R02019; MetaNetX MNXR104062.
- Reduced thioredoxin + UDP -> dUDP + Water + Oxidized thioredoxin in the cytosol. Ribonucleoside-Diphosphate Reductase (UDP) (EC 1.17.4.1), encoded by HMPREF9549_RS09740 or (HMPREF9549_RS03630 and HMPREF9549_RS03620 and HMPREF9549_RS03625) or HMPREF9549_RS09745. KEGG R02018; MetaNetX MNXR104066.
- ATP + Reduced thioredoxin -> dATP + Water + Oxidized thioredoxin in the cytosol. ribonucleoside-triphosphate reductase (ATP) (EC 1.17.4.2), encoded by HMPREF9549_RS11475. KEGG R02014; MetaNetX MNXR104070.
- GTP + Reduced thioredoxin -> dGTP + Water + Oxidized thioredoxin in the cytosol. ribonucleoside-triphosphate reductase (GTP) (EC 1.17.4.2), encoded by HMPREF9549_RS11475. KEGG R02020; MetaNetX MNXR104073.
- ATP + proton + sulfate -> 5-adenylyl sulfate(2-) + Diphosphate in the cytosol. Sulfate Adenylyltransferase (EC 2.7.7.4), encoded by 749546.3.3159_10.peg or 749546.3.3160_9.peg. KEGG R00529; MetaNetX MNXR104240.
- 5-adenylyl sulfate(2-) + ATP -> ADP + proton + Phosphoadenosine phosphosulfate in the cytosol. Adenylyl-Sulfate Kinase (EC 2.7.1.25), encoded by 749546.3.3161.peg. Rhea 24155; KEGG R00509; MetaNetX MNXR95159.
- ATP + Thymidine -> ADP + dTMP + proton in the cytosol. Thymidine Kinase (ATP:Thymidine) (EC 2.7.1.145, 2.7.1.21), encoded by (HMPREF9549_RS18475 or WP_000068076.1) or WP_001173653.1. KEGG R01567; MetaNetX MNXR104885.
- ATP + UMP <-> ADP + UDP in the cytosol. UMP Kinase (EC 2.7.4.14, 2.7.4.22, 2.7.4.4), encoded by (HMPREF9549_RS06885 or WP_001313630.1) or (HMPREF9549_RS15170 or HMPREF9549_RS16240 or WP_001295237.1). KEGG R00158; MetaNetX MNXR105118.
- Cytidine + ITP(3-) -> CMP + proton + IDP(3-) in the cytosol. ITPcytidine 5-phosphotransferase (EC 2.7.4.14), encoded by (WP_000125016.1 or HMPREF9549_RS14570) or (HMPREF9549_RS07905 or WP_000808349.1). MetaNetX MNXR73711.
- ATP + IDP(3-) <-> ADP + ITP(3-) in the cytosol. Nucleoside-Diphosphate Kinase (ATP:IDP) (EC 2.7.4.6), encoded by HMPREF9549_RS17465 or WP_000963841.1. Rhea 30350; KEGG R00722; MetaNetX MNXR101941.

Genes: HMPREF9549_RS11380, HMPREF9549_RS16050, WP_001065677.1, 749546.3.3589_17.peg, HMPREF9549_RS06885, WP_001313630.1, HMPREF9549_RS13365, HMPREF9549_RS16795, WP_000281692.1, HMPREF9549_RS05620, WP_001269525.1, HMPREF9549_RS13260, 749546.3.3161.peg, 749546.3.89.peg, HMPREF9549_RS20225, WP_001060232.1, HMPREF9549_RS11975, HMPREF9549_RS11385, HMPREF9549_RS13250, HMPREF9549_RS07805, HMPREF9549_RS13920, WP_000207680.1, HMPREF9549_RS10530, WP_001295424.1, HMPREF9549_RS07905, WP_000808349.1, WP_000125016.1, HMPREF9549_RS14570, WP_000567511.1, HMPREF9549_RS0124015, HMPREF9549_RS10535, WP_001234777.1, WP_001295237.1, HMPREF9549_RS16240, HMPREF9549_RS15170, WP_001257013.1, HMPREF9549_RS01280, HMPREF9549_RS18475, WP_000068076.1, WP_001173653.1, HMPREF9549_RS12320, WP_000224879.1, WP_000283878.1, 749546.3.3694.peg, 749546.3.1125_17.peg, HMPREF9549_RS12090, HMPREF9549_RS10090, HMPREF9549_RS12095, HMPREF9549_RS06870, HMPREF9549_RS16655, WP_000535977.1, HMPREF9549_RS08240, HMPREF9549_RS08245, HMPREF9549_RS08250, 749546.3.1124_19.peg, WP_001114503.1, HMPREF9549_RS17465, WP_000963841.1, 749546.3.1139_16.peg, HMPREF9549_RS06855, HMPREF9549_RS11145, HMPREF9549_RS11140, HMPREF9549_RS11135, WP_000271620.1, WP_000057086.1, HMPREF9549_RS07815, HMPREF9549_RS16230, HMPREF9549_RS20780, HMPREF9549_RS09740, HMPREF9549_RS03620, HMPREF9549_RS03630, HMPREF9549_RS03625, HMPREF9549_RS09745, HMPREF9549_RS11475, 749546.3.3159_10.peg, 749546.3.3160_9.peg, 749546.3.3059_20.peg, HMPREF9549_RS05525

Subsystem: Nucleotide interconversion